One subsystem of GCA_000828055.2 (dienerlab/2026_strain_course), a genome-scale metabolic model of an organism or community that the file does not name: 15 reactions and 11 genes.

1. cellobiose glucohydrolase, EC 3.2.1.21
   H2O + CELB → 2 beta-D-Glucose  (cytosol)
   Genes: CP010523_2_1027 or CP010523_2_1044 or CP010523_2_1290 or CP010523_2_1553 or CP010523_2_1561 or CP010523_2_2258 or CP010523_2_2446 or CP010523_2_3179 or CP010523_2_3528 or CP010523_2_776 or CP010523_2_862

2. cellobiose glucohydrolase, EC 3.2.1.21
   H2O + CELB → 2 D-Glucose  (cytosol)
   Genes: CP010523_2_1027 or CP010523_2_1044 or CP010523_2_1290 or CP010523_2_1553 or CP010523_2_1561 or CP010523_2_2258 or CP010523_2_2446 or CP010523_2_3179 or CP010523_2_3528 or CP010523_2_776 or CP010523_2_862

3. beta-glucosidase (methyl-alpha-D-glucoside), EC 3.2.1.21
   H2O + alpha-Methyl-D-glucoside ⇌ D-Glucose + Methanol  (cytosol)
   Genes: CP010523_2_1027 or CP010523_2_1044 or CP010523_2_1290 or CP010523_2_1553 or CP010523_2_1561 or CP010523_2_2258 or CP010523_2_2446 or CP010523_2_3179 or CP010523_2_3528 or CP010523_2_776 or CP010523_2_862

4. beta-glucosidase, EC 3.2.1.21
   H2O + beta-Methylglucoside ⇌ D-Glucose + Methanol  (cytosol)
   Genes: CP010523_2_1027 or CP010523_2_1044 or CP010523_2_1290 or CP010523_2_1553 or CP010523_2_1561 or CP010523_2_2258 or CP010523_2_2446 or CP010523_2_3179 or CP010523_2_3528 or CP010523_2_776 or CP010523_2_862

5. beta-D-Glucosyl-2-coumarinate glucohydrolase, EC 3.2.1.21
   H2O + beta-D-Glucosyl-2-coumarinate → D-Glucose + 2-Coumarinate  (cytosol)
   Genes: CP010523_2_1027 or CP010523_2_1044 or CP010523_2_1290 or CP010523_2_1553 or CP010523_2_1561 or CP010523_2_2258 or CP010523_2_2446 or CP010523_2_3179 or CP010523_2_3528 or CP010523_2_776 or CP010523_2_862

6. D-Glucoside glucohydrolase, EC 3.2.1.21
   H2O + D-Glucoside → D-Glucose + ROH  (cytosol)
   Genes: CP010523_2_1027 or CP010523_2_1044 or CP010523_2_1290 or CP010523_2_1553 or CP010523_2_1561 or CP010523_2_2258 or CP010523_2_2446 or CP010523_2_3179 or CP010523_2_3528 or CP010523_2_776 or CP010523_2_862

7. Cyanoglycoside glucohydrolase, EC 3.2.1.21
   H2O + Cyanoglycoside → D-Glucose + Cyanohydrin  (cytosol)
   Genes: CP010523_2_1027 or CP010523_2_1044 or CP010523_2_1290 or CP010523_2_1553 or CP010523_2_1561 or CP010523_2_2258 or CP010523_2_2446 or CP010523_2_3179 or CP010523_2_3528 or CP010523_2_776 or CP010523_2_862
   KEGG R04949; MetaNetX MNXR109242

8. cellobiose glucohydrolase, EC 3.2.1.21
   H2O + beta-Cellobiose → 2 beta-D-Glucose  (cytosol)
   Genes: CP010523_2_1027 or CP010523_2_1044 or CP010523_2_1290 or CP010523_2_1553 or CP010523_2_1561 or CP010523_2_2258 or CP010523_2_2446 or CP010523_2_3179 or CP010523_2_3528 or CP010523_2_776 or CP010523_2_862

9. cellobiose glucohydrolase, EC 3.2.1.21
   H2O + alpha-Cellobiose → 2 ALPHA-D-GLUCOSE  (cytosol)
   Genes: CP010523_2_1027 or CP010523_2_1044 or CP010523_2_1290 or CP010523_2_1553 or CP010523_2_1561 or CP010523_2_2258 or CP010523_2_2446 or CP010523_2_3179 or CP010523_2_3528 or CP010523_2_776 or CP010523_2_862

10. Cyanoglycoside glucohydrolase, EC 3.2.1.21
   H2O + Cyanoglycoside → beta-D-Glucose + Cyanohydrin  (cytosol)
   Genes: CP010523_2_1027 or CP010523_2_1044 or CP010523_2_1290 or CP010523_2_1553 or CP010523_2_1561 or CP010523_2_2258 or CP010523_2_2446 or CP010523_2_3179 or CP010523_2_3528 or CP010523_2_776 or CP010523_2_862

11. Cyanoglycoside glucohydrolase, EC 3.2.1.21
   H2O + Cyanoglycoside → Cyanohydrin + ALPHA-D-GLUCOSE  (cytosol)
   Genes: CP010523_2_1027 or CP010523_2_1044 or CP010523_2_1290 or CP010523_2_1553 or CP010523_2_1561 or CP010523_2_2258 or CP010523_2_2446 or CP010523_2_3179 or CP010523_2_3528 or CP010523_2_776 or CP010523_2_862

12. beta-D-Glucosyl-2-coumarinate glucohydrolase, EC 3.2.1.21
   H2O + beta-D-Glucosyl-2-coumarinate → beta-D-Glucose + 2-Coumarinate  (cytosol)
   Genes: CP010523_2_1027 or CP010523_2_1044 or CP010523_2_1290 or CP010523_2_1553 or CP010523_2_1561 or CP010523_2_2258 or CP010523_2_2446 or CP010523_2_3179 or CP010523_2_3528 or CP010523_2_776 or CP010523_2_862

13. beta-D-Glucosyl-2-coumarinate glucohydrolase, EC 3.2.1.21
   H2O + beta-D-Glucosyl-2-coumarinate → 2-Coumarinate + ALPHA-D-GLUCOSE  (cytosol)
   Genes: CP010523_2_1027 or CP010523_2_1044 or CP010523_2_1290 or CP010523_2_1553 or CP010523_2_1561 or CP010523_2_2258 or CP010523_2_2446 or CP010523_2_3179 or CP010523_2_3528 or CP010523_2_776 or CP010523_2_862

14. 1,4-beta-D-Glucan glucohydrolase, EC 3.2.1.21
   H2O + Cellulose → beta-D-Glucose  (cytosol)
   Genes: CP010523_2_1027 or CP010523_2_1044 or CP010523_2_1290 or CP010523_2_1553 or CP010523_2_1561 or CP010523_2_2258 or CP010523_2_2446 or CP010523_2_3179 or CP010523_2_3528 or CP010523_2_776 or CP010523_2_862

15. Extracellular cellulose degradation, EC 3.2.1.21
   499 H2O + Cellulose-e0 → 500 D-Glucose  (extracellular space)
   Genes: CP010523_2_1027 or CP010523_2_1044 or CP010523_2_1290 or CP010523_2_1553 or CP010523_2_1561 or CP010523_2_2258 or CP010523_2_2446 or CP010523_2_3179 or CP010523_2_3528 or CP010523_2_776 or CP010523_2_862

Genes: CP010523_2_1027, CP010523_2_1044, CP010523_2_1290, CP010523_2_1553, CP010523_2_1561, CP010523_2_2258, CP010523_2_2446, CP010523_2_3179, CP010523_2_3528, CP010523_2_776, CP010523_2_862

Subsystem: alpha-tomatine degradation